Cardiolipin Biosynthesis CL(i-13:0/18:2(9Z,11Z)/i-21:0/i-18:0) (SMP0055220, PW056128)

Organism: Homo sapiens
Category: Disease

Description:
Cardiolipin (CL) is an important component of the inner mitochondrial membrane where it constitutes about 20% of the total lipid composition. It is essential for the optimal function of numerous enzymes that are involved in mitochondrial energy metabolism. (Wikipedia) Cardiolipin biosynthesis occurs mainly in the mitochondria, but there also exists an alternative synthesis route for CDP-diacylglycerol that takes place in the endoplasmic reticulum. This second route may supplement this pathway. All membrane-localized enzymes are coloured dark green in the image. First, dihydroxyacetone phosphate (or glycerone phosphate) from glycolysis is used by the cytosolic enzyme glycerol-3-phosphate dehydrogenase [NAD(+)] to synthesize sn-glycerol 3-phosphate. Second, the mitochondrial outer membrane enzyme glycerol-3-phosphate acyltransferase esterifies an acyl-group to the sn-1 position of sn-glycerol 3-phosphate to form 1-acyl-sn-glycerol 3-phosphate (lysophosphatidic acid or LPA). Third, the enzyme 1-acyl-sn-glycerol-3-phosphate acyltransferase converts LPA into phosphatidic acid (PA or 1,2-diacyl-sn-glycerol 3-phosphate) by esterifying an acyl-group to the sn-2 position of the glycerol backbone. PA is then transferred to the inner mitochondrial membrane to continue cardiolipin synthesis. Fourth, magnesium-dependent phosphatidate cytidylyltransferase catalyzes the conversion of PA into CDP-diacylglycerol. Fifth, CDP-diacylglycerol--glycerol-3-phosphate 3-phosphatidyltransferase synthesizes phosphatidylglycerophosphate (PGP). Sixth, phosphatidylglycerophosphatase and protein-tyrosine phosphatase dephosphorylates PGP to form phosphatidylglycerol (PG). Last, cardiolipin synthase catalyzes the synthesis of cardiolipin by transferring a phosphatidyl group from a second CDP-diacylglycerol to PG. It requires a divalent metal cation cofactor. Newly synthesized cardiolipins undergo remodeling, a process carried out by the enzyme tafazzin. A mutated tafazzin gene disrupts this post-synthetic remodeling and causes Barth syndrome (BTHS), an X-linked human disease (PMID: 16973164). BTHS patients seem to lack acyl specificity and consequently, many potential cardiolipin species can exist (PMID: 16226238).

Reactions:
1. NADH + Dihydroxyacetone phosphate + Hydrogen Ion => NAD + Glycerol 3-phosphate; catalysed by Glycerol-3-phosphate dehydrogenase [NAD(+)], cytoplasmic (GPD1)
2. Isotridecanoyl-CoA + Glycerol 3-phosphate => Coenzyme A + LPA(i-13:0/0:0); catalysed by Glycerol-3-phosphate acyltransferase 1, mitochondrial (GPAM)
3. LPA(i-13:0/0:0) + (9Z,11Z)-Octadecadienoyl-CoA => PA(i-13:0/18:2(9Z,11Z)) + Coenzyme A; catalysed by 1-acyl-sn-glycerol-3-phosphate acyltransferase epsilon (AGPAT5)
4. PA(i-13:0/18:2(9Z,11Z)) + Cytidine triphosphate => CDP-DG(i-13:0/18:2(9Z,11Z)) + Pyrophosphate; catalysed by Phosphatidate cytidylyltransferase 2 (CDS2); EC 2.7.7.41
5. CDP-DG(i-13:0/18:2(9Z,11Z)) + Glycerol 3-phosphate => Cytidine monophosphate + PGP(i-13:0/18:2(9Z,11Z)); catalysed by CDP-diacylglycerol--glycerol-3-phosphate 3-phosphatidyltransferase, mitochondrial (PGS1); EC 2.7.8.5
6. Water + PGP(i-13:0/18:2(9Z,11Z)) => PG(i-13:0/18:2(9Z,11Z)) + Phosphate; catalysed by Phosphatidylglycerophosphatase and protein-tyrosine phosphatase 1 (PTPMT1)
7. PG(i-13:0/18:2(9Z,11Z)) + CDP-DG(i-21:0/i-18:0) => Cytidine monophosphate + CL(i-13:0/18:2(9Z,11Z)/i-21:0/i-18:0); catalysed by Cardiolipin synthase (CRLS1)

Linked pathways:
Glycolysis via Dihydroxyacetone phosphate

Proteins:
Phosphatidate cytidylyltransferase 2 (CDS2, O95674); Cardiolipin synthase (CRLS1, Q9UJA2); CDP-diacylglycerol--glycerol-3-phosphate 3-phosphatidyltransferase, mitochondrial (PGS1, Q32NB8); Glycerol-3-phosphate acyltransferase 1, mitochondrial (GPAM, Q9HCL2); Glycerol-3-phosphate dehydrogenase [NAD(+)], cytoplasmic (GPD1, P21695); Phosphatidylglycerophosphatase and protein-tyrosine phosphatase 1 (PTPMT1, Q8WUK0); 1-acyl-sn-glycerol-3-phosphate acyltransferase epsilon (AGPAT5, Q9NUQ2)

Metabolites:
(9Z,11Z)-Octadecadienoyl-CoA; CDP-DG(i-13:0/18:2(9Z,11Z)); CDP-DG(i-21:0/i-18:0); CL(i-13:0/18:2(9Z,11Z)/i-21:0/i-18:0); Coenzyme A; Cytidine monophosphate; Cytidine triphosphate; Dihydroxyacetone phosphate; Glycerol 3-phosphate; Hydrogen Ion; Isotridecanoyl-CoA; LPA(i-13:0/0:0); NAD; NADH; PA(i-13:0/18:2(9Z,11Z)); PG(i-13:0/18:2(9Z,11Z)); PGP(i-13:0/18:2(9Z,11Z)); Phosphate; Pyrophosphate; Water

References:
PMID 16678169, PMID 21173190, PMID 22409430, PMID 18238778, PMID 16460752, PMID 24549054, PMID 7772607, PMID 14702039, PMID 17974005